One subsystem of filtered-Reactions.tbl (DriesClose/Validation-PaRMMoSaHN), a genome-scale metabolic model of an organism or community that the file does not name: 5 reactions and 1 gene.

reaction | equation | compartment | EC | gene rule | PMID
2'-Deoxyadenosine 5'-diphosphate:oxidized-thioredoxin 2'-oxidoreductase | ADP + trdrd → H2O + dADP + trdox | cytosol | 1.17.4.1 | HFBJIN_01145 | -
2'-Deoxyribonucleoside diphosphate:oxidized-thioredoxin 2'-oxidoreductase | H2O + trdox + 2'-Deoxyribonucleoside diphosphate ⇌ trdrd + Ribonucleoside diphosphate | cytosol | 1.17.4.1 | HFBJIN_01145 | -
2'-Deoxyguanosine 5'-diphosphate:oxidized-thioredoxin 2'-oxidoreductase | GDP + trdrd → H2O + dGDP + trdox | cytosol | 1.17.4.1 | HFBJIN_01145 | -
2'-Deoxyuridine 5'-diphosphate:oxidized-thioredoxin 2'-oxidoreductase | UDP + trdrd → H2O + dUDP + trdox | cytosol | 1.17.4.1 | HFBJIN_01145 | -
2'-Deoxycytidine diphosphate:oxidized-thioredoxin 2'-oxidoreductase | CDP + trdrd → H2O + dCDP + trdox | cytosol | 1.17.4.1 | HFBJIN_01145 | -

Subsystem: adenosine deoxyribonucleotides de novo biosynthesis II